One subsystem of AGORA2 Escherichia coli DEC1B, a genome-scale metabolic model of Escherichia coli DEC1B, version 2.01: 3 reactions and 9 genes.

1. Superoxide Dismutase, EC 1.15.1.1
   2 H+ + 2 superoxide => Hydrogen peroxide + O2  (cytosol)
   Genes: BC88_RS03345 or (WP_000007283.1 or BC88_RS15320) or (BC88_RS16915 or BC88_RS15365) or WP_001298528.1

2. hydrogen peroxide reductase (thioredoxin), EC 1.11.1.7
   Hydrogen peroxide + Reduced thioredoxin => 2 H2O + Oxidized thioredoxin  (cytosol)
   Genes: BC88_RS04085

3. Hydrogen-Peroxide:Hydrogen-Peroxide Oxidoreductase Ec:1.11.1.6
   2 Hydrogen peroxide => 2 H2O + O2  (cytosol)
   Genes: (BC88_RS03140 or BC88_RS14970) or (BC88_RS14970 or BC88_RS03140)

Genes: BC88_RS03345, WP_000007283.1, BC88_RS15320, BC88_RS16915, BC88_RS15365, WP_001298528.1, BC88_RS04085, BC88_RS03140, BC88_RS14970

Subsystem: ROS detoxification